One subsystem of filtered-Reactions.tbl (DriesClose/Validation-PaRMMoSaHN), a genome-scale metabolic model of an organism or community that the file does not name: 8 reactions and 9 genes.

- ATP + L-Aspartate <=> ADP + 4-Phospho-L-aspartate in the cytosol. ATP:L-aspartate 4-phosphotransferase (EC 2.7.2.4), encoded by OCPOBL_13470. KEGG R00480; MetaNetX MNXR96085.
- Phosphate + NADP + L-Aspartate4-semialdehyde <=> H+ + NADPH + 4-Phospho-L-aspartate in the cytosol. L-Aspartate-4-semialdehyde:NADP+ oxidoreductase (phosphorylating) (EC 1.2.1.11), encoded by OCPOBL_04225. KEGG R02291; MetaNetX MNXR96039.
- Pyruvate + L-Aspartate4-semialdehyde => H+ + H2O + (2S,4S)-4-Hydroxy-2,3,4,5-tetrahydrodipicolinate in the cytosol. L-Aspartate-4-semialdehyde hydro-lyase (adding pyruvate and cyclizing) (EC 4.3.3.7, 4.2.1.52), encoded by OCPOBL_08355 or OCPOBL_15620.
- H+ + NADH + (2S,4S)-4-Hydroxy-2,3,4,5-tetrahydrodipicolinate => H2O + NAD + tetrahydrodipicolinate in the cytosol. 2,3,4,5-Tetrahydrodipicolinate:NAD+ oxidoreductase (EC 1.17.1.8, 1.3.1.26), encoded by OCPOBL_15615.
- H+ + NADPH + (2S,4S)-4-Hydroxy-2,3,4,5-tetrahydrodipicolinate => H2O + NADP + tetrahydrodipicolinate in the cytosol. 2,3,4,5-Tetrahydrodipicolinate:NADP+ oxidoreductase (EC 1.17.1.8, 1.3.1.26), encoded by OCPOBL_15615.
- LL-2,6-Diaminopimelate <=> meso-2,6-Diaminopimelate in the cytosol. LL-2,6-Diaminoheptanedioate 2-epimerase (EC 5.1.1.7), encoded by OCPOBL_02040 or OCPOBL_14605. KEGG R02735; MetaNetX MNXR97143.
- H+ + meso-2,6-Diaminopimelate => CO2 + L-Lysine in the cytosol. meso-2,6-diaminoheptanedioate carboxy-lyase (L-lysine-forming) (EC 4.1.1.20), encoded by OCPOBL_02550. KEGG R00451; MetaNetX MNXR97141.
- 2-Oxoglutarate + LL-2,6-Diaminopimelate => H+ + H2O + L-Glutamate + tetrahydrodipicolinate in the cytosol. LL-2,6-diaminoheptanedioate:2-oxoglutarate aminotransferase (EC 2.6.1.83), encoded by OCPOBL_18745. KEGG R07613; MetaNetX MNXR97144.

Subsystem: L-lysine biosynthesis VI